blankName (saracardoso/Metabolic_Models): Drug metabolism (part 4 of 4)
Organism: Homo sapiens
572 reactions and 55 genes.

reaction | equation | compartment | EC | gene rule | PMID
MAR12934: AM4N9CSitr | AM4N9 (cyclosporine) [endoplasmic reticulum] → AM4N9 (cyclosporine) [cytosol] | several | - | - | - Closed in the default model.
MAR12503: demethylation of cyclosporine to AM4N in hepatocytes | H+ + SAH + cyclosporine → SAM + AM4N (cyclosporine) | cytosol | - | - | 8361996, 2568911, 10503812 Closed in the default model.
MAR12504: efflux of AM4N-cyclosporine into bile | ATP [cytosol] + H2O [cytosol] + AM4N (cyclosporine) [cytosol] → ADP [cytosol] + H+ [cytosol] + Pi [cytosol] + AM4N (cyclosporine) [extracellular] | several | - | - | 8361996, 8595701, 3276417, 1788988 Closed in the default model.
MAR12505: efflux of AM4N (cyclosporine) into portal blood | AM4N (cyclosporine) [cytosol] → AM4N (cyclosporine) [extracellular] | several | - | - | 8849485, 1389941, 8361996, 8595701 Closed in the default model.
MAR12935: AM4NCSitr | AM4N (cyclosporine) [cytosol] → AM4N (cyclosporine) [endoplasmic reticulum] | several | - | - | - Closed in the default model.
MAR12506: oxidation of cyclosporine to AM9 in hepatocytes | H+ + NADPH + O2 + cyclosporine → H2O + NADP+ + AM9 (cyclosporine) | endoplasmic reticulum | 1.14.13.-, 1.14.14.1 | CYP3A5 or CYP3A4 | 8361996, 2568911, 10503812
MAR13025: AM9CSAitr | AM9 (cyclosporine) [endoplasmic reticulum] ⇌ AM9 (cyclosporine) [cytosol] | several | - | - | -
MAR12507: efflux of AM9-cyclosporine into bile | ATP [cytosol] + H2O [cytosol] + AM9 (cyclosporine) [cytosol] → ADP [cytosol] + H+ [cytosol] + Pi [cytosol] + AM9 (cyclosporine) [extracellular] | several | - | - | 8361996, 8595701, 3276417, 1788988 Closed in the default model.
MAR12508: efflux of AM9 (cyclosporine) into portal blood | AM9 (cyclosporine) [cytosol] → AM9 (cyclosporine) [extracellular] | several | - | - | 8849485, 1389941, 8361996, 8595701 Closed in the default model.
MAR12509: uptake of atorvastatin by enterocytes by MCT1 | H+ [extracellular] + atorvastatin-acid [extracellular] ⇌ H+ [cytosol] + atorvastatin-acid [cytosol] | several | - | SLC16A1 | 10751037, 14695265, 9639576
MAR12514: efflux of atorvastatin acid by P-gp from the enterocytes into lumen | ATP [cytosol] + H2O [cytosol] + atorvastatin-acid [cytosol] → ADP [cytosol] + H+ [cytosol] + Pi [cytosol] + atorvastatin-acid [extracellular] | several | 3.6.3.44 | ABCB1 | 10751037, 15616150
MAR12510: uptake of atorvastatin by enterocytes | HCO3- [cytosol] + atorvastatin-acid [extracellular] → HCO3- [extracellular] + atorvastatin-acid [cytosol] | several | - | SLCO2B1 | - Closed in the default model.
MAR12520: lactonization of atorvastatin in hepatocytes | ATP + atorvastatin-acid → AMP + PPi + atorvastatin-lactone | cytosol | - | - | 11038166, 14531725, 11950779 Closed in the default model.
MAR12511: conversion of lactone to acid form of atorvastatin in hepatocytes | H2O + atorvastatin-lactone → H+ + atorvastatin-acid | cytosol | 3.1.1.2 | PON3 | 11038166, 14531725, 11950779 Closed in the default model.
MAR13009: ATVACIDitr | atorvastatin-acid [cytosol] ⇌ atorvastatin-acid [endoplasmic reticulum] | several | - | - | -
MAR12515: glucuronidation of atorvastatin to atorvastatin acyl glucuronide (G2) in hepatocytes | UDP-glucuronate + atorvastatin-acid → UDP + atorvastatin-acyl-glucuronide / G2 | endoplasmic reticulum | 2.4.1.17 | UGT2B7 or UGT1A1 or UGT1A8 or UGT1A3 or UGT1A4 | 17470524
MAR12519: spontaneous conversion of glucuronide (G2) to lactone form of atorvastatin | atorvastatin-acyl-glucuronide / G2 → glucuronate + atorvastatin-lactone | endoplasmic reticulum | - | - | 17470524
MAR12517: glucuronidation of atorvastatin lactone to atorvastain lactone ether glucuronide (G3) in hepatocytes | UDP-glucuronate + atorvastatin-lactone → H+ + UDP + atorvastatin-lactone-ether-glucuronide / G3 | endoplasmic reticulum | 2.4.1.17 | UGT2B7 or UGT1A1 or UGT1A8 or UGT1A3 or UGT1A4 | 17470524
MAR12521: spontaneous conversion of atorvastain lactone ether glucuronide (G3) to atorvastatin-lactone in hepatocytes | H2O + atorvastatin-lactone-ether-glucuronide / G3 → glucuronate + atorvastatin-lactone | endoplasmic reticulum | - | - | 17470524
MAR13010: ATVLACitr | atorvastatin-lactone [cytosol] ⇌ atorvastatin-lactone [endoplasmic reticulum] | several | - | - | -
MAR12516: glucuronidation of atorvastatin to atorvastatin ether glucuronide (G1) in hepatocytes | 2 UDP-glucuronate + atorvastatin-acid → 2 H+ + 2 UDP + atorvastatin-ether-glucuronide -G1 | endoplasmic reticulum | 2.4.1.17 | UGT1A9 or UGT1A3 or UGT1A4 | 17470524 Closed in the default model.
MAR12512: spontaneous conversion of atorvastatin ether glucuronide (G1) to atorvastatin-acid | 2 H2O + atorvastatin-ether-glucuronide -G1 → 2 glucuronate + atorvastatin-acid | endoplasmic reticulum | - | - | 17470524 Closed in the default model.
MAR12522: passive diffusion of atorvastatin lactone into hepatocytes | atorvastatin-lactone [extracellular] ⇌ atorvastatin-lactone [cytosol] | several | - | - | 21710988, 14531725
MAR12523: efflux of atorvastatin lactone by P-gp from the enterocytes into lumen | ATP [cytosol] + H2O [cytosol] + atorvastatin-lactone [cytosol] → ADP [cytosol] + H+ [cytosol] + Pi [cytosol] + atorvastatin-lactone [extracellular] | several | 3.6.3.44 | ABCB1 | 15616150
MAR12518: uptake of atorvastatin-lactone into hepatocytes | HCO3- [cytosol] + atorvastatin-lactone [extracellular] → HCO3- [extracellular] + atorvastatin-lactone [cytosol] | several | - | SLCO1B1 or SLCO2B1 | - Closed in the default model.
MAR12513: passive diffusion of atorvastatin into enterocytes | atorvastatin-acid [extracellular] → atorvastatin-acid [cytosol] | several | - | - | 21710988, 14531725 Closed in the default model.
MAR12530: excretion of carboxy-gliclazide into bile | ATP [cytosol] + H2O [cytosol] + carboxy-gliclazide [cytosol] → ADP [cytosol] + H+ [cytosol] + Pi [cytosol] + carboxy-gliclazide [extracellular] | several | - | - | 1794262 Closed in the default model.
MAR12531: oxidation of methyl-hydroxy-gliclazide to carboxy-gliclazide in hepatocytes | O2 + Methyl-hydroxy-gliclazide → H+ + H2O + carboxy-gliclazide | endoplasmic reticulum | - | - | 18204476, 1794262, 17517049, 8825191, 3984386 Closed in the default model.
MAR12938: CRGLZitr | carboxy-gliclazide [endoplasmic reticulum] → carboxy-gliclazide [cytosol] | several | - | - | - Closed in the default model.
MAR12532: excretion of carboxy-gliclazide into hepatic vein | carboxy-gliclazide [cytosol] → carboxy-gliclazide [extracellular] | several | - | - | 8825191 Closed in the default model.
MAR12533: hydroxylation of cerivastatin-M1 to M24 in hepatocytes | H+ + NADPH + O2 + cerivastatin-M1 → H2O + NADP+ + cerivastatin-M24 | endoplasmic reticulum | 1.14.14.1, 1.14.13.- | CYP2C8 or CYP3A4 | 10976657, 12433802, 9172950, 10976657, 20739906, 9804052, 11129127 Closed in the default model.
MAR12941: CRVSM24itr | cerivastatin-M24 [endoplasmic reticulum] → cerivastatin-M24 [cytosol] | several | - | - | - Closed in the default model.
MAR12547: efflux of cerivastatin-M24 into bile | ATP [cytosol] + H2O [cytosol] + cerivastatin-M24 [cytosol] → ADP [cytosol] + H+ [cytosol] + Pi [cytosol] + cerivastatin-M24 [extracellular] | several | - | ABCG2 | - Closed in the default model.
MAR12548: exit of cerivastatin-M24 into hepatic vein | cerivastatin-M24 [cytosol] → cerivastatin-M24 [extracellular] | several | - | - | 10976657 Closed in the default model.
MAR12534: exit of cerivastatin-M1 into hepatic vein | cerivastatin-M1 [cytosol] → cerivastatin-M1 [extracellular] | several | - | - | 10976657 Closed in the default model.
MAR12535: demethylation of cerivastatin-M23 to M24 in hepatocytes | 2 H+ + NADPH + O2 + SAH + cerivastatin-M23 → H2O2 + NADP+ + SAM + cerivastatin-M24 | endoplasmic reticulum | 1.14.14.1, 1.14.13.- | CYP2C8 or CYP3A4 | 10976657, 12433802, 9172950, 10976657, 20739906, 9804052, 11129127 Closed in the default model.
MAR12536: cerivastatin uptake by hepatocytes by active transport | ATP [cytosol] + H2O [cytosol] + cerivastatin [extracellular] → ADP [cytosol] + H+ [cytosol] + Pi [cytosol] + cerivastatin [cytosol] | several | - | - | 10976657 Closed in the default model.
MAR12537: efflux of cerivastatin by P-gp or BCRP from the enterocytes into lumen | ATP [cytosol] + H2O [cytosol] + cerivastatin [cytosol] → ADP [cytosol] + H+ [cytosol] + Pi [cytosol] + cerivastatin [extracellular] | several | 3.6.3.44 | ABCB1 or ABCG2 | 20103563 Closed in the default model.
MAR12550: cerivastatin uptake by enterocytes | cerivastatin [extracellular] → cerivastatin [cytosol] | several | - | - | 10976657 Closed in the default model.
MAR12939: CRVSitr | cerivastatin [cytosol] → cerivastatin [endoplasmic reticulum] | several | - | - | - Closed in the default model.
MAR12539: demethylation of cerivastatin to M1 in hepatocytes | 2 H+ + NADPH + O2 + SAH + cerivastatin → H2O2 + NADP+ + SAM + cerivastatin-M1 | endoplasmic reticulum | 1.14.14.1, 1.14.13.- | CYP2C8 or CYP3A4 | 12433802, 9172950, 10976657, 20739906, 9804052, 11129127 Closed in the default model.
MAR12557: glucuronidation of cerivastatin-M1 | UDP-glucuronate + cerivastatin-M1 → H+ + UDP + cerivastatin-M1-glucuronide | endoplasmic reticulum | 2.4.1.17 | UGT1A1 or UGT1A3 | 9172950, 11950779, 15801541
MAR12540: beta-glucuronidase of cerivastatin-M1-glucuronide to M1 form | H2O + cerivastatin-M1-glucuronide → glucuronate + cerivastatin-M1 | endoplasmic reticulum | 3.2.1.31 | GUSB | 9172950, 11950779, 15801541
MAR12542: spontaneous conversion of glucuronide to cerivastatin-M22 in hepatocytes | SAM + cerivastatin-M1-glucuronide → glucuronate + H+ + SAH + cerivastatin-M22 | endoplasmic reticulum | - | - | 9172950, 11950779, 15801541 Closed in the default model.
MAR12940: CRVSM22itr | cerivastatin-M22 [endoplasmic reticulum] → cerivastatin-M22 [cytosol] | several | - | - | - Closed in the default model.
MAR12538: de-lactonization of cerivastatin-M22 to cerivastatin-M1 in hepatocytes | H+ + H2O + SAH + cerivastatin-M22 → SAM + cerivastatin-M1 | cytosol | - | - | 9172950, 11950779, 15801541 Closed in the default model.
MAR12541: efflux of cerivastatin-M1 into bile | ATP [cytosol] + H2O [cytosol] + cerivastatin-M1 [cytosol] → ADP [cytosol] + H+ [cytosol] + Pi [cytosol] + cerivastatin-M1 [extracellular] | several | - | ABCG2 | - Closed in the default model.
MAR12543: hydroxylation of cerivastatin to M23 in hepatocytes | H+ + NADPH + O2 + cerivastatin → H2O + NADP+ + cerivastatin-M23 | endoplasmic reticulum | 1.14.14.1 | CYP2C8 | 12433802, 9172950, 10976657, 20739906, 9804052, 11129127 Closed in the default model.
MAR12558: glucuronidation of cerivastatin-M23 | UDP-glucuronate + cerivastatin-M23 → H+ + UDP + cerivastatin-M23-glucuronide | endoplasmic reticulum | 2.4.1.17 | UGT1A1 or UGT1A3 | 9172950, 11950779, 15801541
MAR12544: beta-glucuronidase of cerivastatin-M23-glucuronide to M23 form | H2O + cerivastatin-M23-glucuronide → glucuronate + cerivastatin-M23 | endoplasmic reticulum | 3.2.1.31 | GUSB | 9172950, 11950779, 15801541
MAR12549: spontaneous conversion of glucuronide to cerivastatin-M31 in hepatocytes | SAM + cerivastatin-M23-glucuronide → glucuronate + H+ + SAH + cerivastatin-M31 | endoplasmic reticulum | - | - | 9172950, 11950779, 15801541 Closed in the default model.
MAR12551: cerivastatin uptake by hepatocytes | HCO3- [cytosol] + cerivastatin [extracellular] → HCO3- [extracellular] + cerivastatin [cytosol] | several | - | SLCO1B1 | - Closed in the default model.
MAR12555: uptake of cyclosporine by the enterocytes | cyclosporine [extracellular] ⇌ cyclosporine [cytosol] | several | - | - | 1540489
MAR12556: efflux of cyclosporine by P-gp from the enterocytes into lumen | ATP [cytosol] + H2O [cytosol] + cyclosporine [cytosol] → ADP [cytosol] + H+ [cytosol] + Pi [cytosol] + cyclosporine [extracellular] | several | 3.6.3.44 | ABCB1 | 20103563
MAR12943: CSAitr | cyclosporine [cytosol] ⇌ cyclosporine [endoplasmic reticulum] | several | - | - | -
MAR12562: formation of deoxy-fluvastatin-dinor | CoA + H2O + NAD+ + fluvastatin → acetyl-CoA + H+ + H2O2 + NADH + deoxy-fluvastatin-dinor | peroxisome | 1.3.3.6, 4.2.1.17, 1.1.1.35, 2.3.1.16 | ACAA1 or EHHADH or HSD17B4 or ACOX1 | 9804052, 8104114 Closed in the default model.
MAR12564: oxidation of fluvastatin to N-desisopropyl-fluvastatin in hepatocytes | 4 H+ + NADPH + O2 + 3 SAH + fluvastatin → H2O2 + NADP+ + 3 SAM + N-desisopropyl-fluvastatin | endoplasmic reticulum | 1.14.13.- | CYP2C9 | 10064574, 11368292, 8104114, 9804052 Closed in the default model.
MAR12566: excretion of dehydro-gliclazide into bile | ATP [cytosol] + H2O [cytosol] + dehydro-gliclazide [cytosol] → ADP [cytosol] + H+ [cytosol] + Pi [cytosol] + dehydro-gliclazide [extracellular] | several | - | - | 1794262 Closed in the default model.
MAR12567: dehydrogenation of gliclazide to dehydro-gliclazide in hepatocytes | NADP+ + Gliclazide → H+ + NADPH + dehydro-gliclazide | cytosol | - | - | 8825191 Closed in the default model.
MAR12568: excretion of dehydro-gliclazide into hepatic vein | dehydro-gliclazide [cytosol] → dehydro-gliclazide [extracellular] | several | - | - | 8825191 Closed in the default model.
MAR12569: oxidation of pravastatin to desacyl pravastatin in hepatocytes | 6 H+ + NADPH + 5 SAH + pravastatin → 2 H2O + NADP+ + 5 SAM + desacyl dehydro-pravastatin | endoplasmic reticulum | 1.14.13.- | CYP3A4 | 9929499, 1680649, 9804052, 11192474 Closed in the default model.
MAR12946: DSPVSitr | desacyl dehydro-pravastatin [endoplasmic reticulum] → desacyl dehydro-pravastatin [cytosol] | several | - | - | - Closed in the default model.
MAR12570: efflux of desacyl dehydro-pravastatin into bile | ATP [cytosol] + H2O [cytosol] + desacyl dehydro-pravastatin [cytosol] → ADP [cytosol] + H+ [cytosol] + Pi [cytosol] + desacyl dehydro-pravastatin [extracellular] | several | - | ABCC2 or ABCB11 or ABCG2 | 16714062, 17177112 Closed in the default model.
MAR12571: exit of desacyl dehydro-pravastatin into hepatic vein | desacyl dehydro-pravastatin [cytosol] → desacyl dehydro-pravastatin [extracellular] | several | - | - | 1680649, 11192473, 9804052, 16714062, 18563955 Closed in the default model.
MAR12572: formation of epoxy derivative of tacrolimus in hepatocytes | 3 H+ + O2 + 3 SAH + Tacrolimus → 3 SAM + 31-O-Desmethyl,19-Hydroxy,37, 39-Epoxy-tacrolimus | endoplasmic reticulum | - | - | 12190331, 7536652, 17965516, 16501005 Closed in the default model.
MAR12720: glucuronidation of fluvastatin | UDP-glucuronate + fluvastatin → H+ + UDP + fluvstatin-glucuronide | endoplasmic reticulum | - | - | 15801541, 11950779, 8104114 Closed in the default model.
MAR12857: spontaneous conversion of glucuronide to trans-lactone-fluvastatin in hepatocytes | fluvstatin-glucuronide → glucuronate + trans-lactone-fluvastatin | endoplasmic reticulum | - | - | 15801541, 11950779, 8104114 Closed in the default model.
MAR12724: hydrolysis of lactone to fluvastatin in hepatocytes | H2O + trans-lactone-fluvastatin → fluvastatin | endoplasmic reticulum | - | - | 15801541, 11950779, 8104114 Closed in the default model.
MAR12984: TLACFVSitr | trans-lactone-fluvastatin [endoplasmic reticulum] → trans-lactone-fluvastatin [cytosol] | several | - | - | - Closed in the default model.
MAR12858: exit of trans-lactone-fluvastatin into hepatic vein for excretion in urine | trans-lactone-fluvastatin [cytosol] → trans-lactone-fluvastatin [extracellular] | several | - | - | 8104114, 11368292 Closed in the default model.
MAR12725: efflux of fluvastatin into bile for excretion into faeces | ATP [cytosol] + H2O [cytosol] + fluvastatin [cytosol] → ADP [cytosol] + H+ [cytosol] + Pi [cytosol] + fluvastatin [extracellular] | several | - | - | - Closed in the default model.
MAR12727: uptake of fluvastatin by enterocytes | HCO3- [cytosol] + fluvastatin [extracellular] → HCO3- [extracellular] + fluvastatin [cytosol] | several | - | SLCO2B1 | - Closed in the default model.
MAR12726: efflux of fluvastatin from enterocytes into portal blood | fluvastatin [cytosol] → fluvastatin [extracellular] | several | - | - | 11368292 Closed in the default model.
MAR12854: threo isomer formation of fluvastatin | fluvastatin → threo-isomer of fluvastain | cytosol | - | - | 8104114 Closed in the default model.
MAR12855: exit of threo-isomer of fluvastain into hepatic vein for excretion in urine | threo-isomer of fluvastain [cytosol] → threo-isomer of fluvastain [extracellular] | several | - | - | 8104114, 11368292 Closed in the default model.
MAR12948: FVSitx | fluvastatin [cytosol] → fluvastatin [peroxisome] | several | - | - | - Closed in the default model.
MAR12994: FVSCOAhc | ATP + CoA + fluvastatin → AMP + PPi + fluvastatin-CoA form | cytosol | - | - | - Closed in the default model.
MAR12949: FVSCOAitx | fluvastatin-CoA form [cytosol] → fluvastatin-CoA form [peroxisome] | several | - | - | - Closed in the default model.
MAR12808: beta oxidation (4 cycles) & CYP oxidation of fluvastatin-CoA to des-isoproylpropionic-acid-fluvastatin-CoA in hepatocytes | 4 CoA + 2 H2O + 4 NAD+ + NADPH + 2 O2 + fluvastatin-CoA form → 4 acetyl-CoA + 3 H+ + 2 H2O2 + 4 NADH + NADP+ + des-isoproylpropionic-acid-fluvastatin-CoA | peroxisome | 1.3.3.6, 4.2.1.17, 1.1.1.35, 2.3.1.16, 1.14.13.- | ACAA1 or EHHADH or HSD17B4 or CYP2C9 or ACOX1 | 9804052, 8104114 Closed in the default model.
MAR12973: PROFVSCOAitx | des-isoproylpropionic-acid-fluvastatin-CoA [peroxisome] → des-isoproylpropionic-acid-fluvastatin-CoA [cytosol] | several | - | - | - Closed in the default model.
MAR12809: thioesterase/ hydrolase for release of des-isoproylpropionic-acid-fluvastatin in hepatocytes | H2O + 2 SAM + des-isoproylpropionic-acid-fluvastatin-CoA → CoA + 2 H+ + 2 SAH + des-isoproylpropionic-acid-fluvastatin | cytosol | - | - | 9804052, 8104114 Closed in the default model.
MAR12810: exit of des-isoproylpropionic-acid-fluvastatin into hepatic vein | des-isoproylpropionic-acid-fluvastatin [cytosol] → des-isoproylpropionic-acid-fluvastatin [extracellular] | several | - | - | 8104114, 11368292 Closed in the default model.
MAR13023: FVSitr | fluvastatin [cytosol] → fluvastatin [endoplasmic reticulum] | several | - | - | - Closed in the default model.
MAR12730: excretion of gliclazide into bile | ATP [cytosol] + H2O [cytosol] + Gliclazide [cytosol] → ADP [cytosol] + H+ [cytosol] + Pi [cytosol] + Gliclazide [extracellular] | several | - | - | 1794262 Closed in the default model.
MAR12731: uptake of gliclazide into enterocytes | Gliclazide [extracellular] → Gliclazide [cytosol] | several | - | - | 18844675, 1794262 Closed in the default model.
MAR12953: GLZitr | Gliclazide [cytosol] → Gliclazide [endoplasmic reticulum] | several | - | - | - Closed in the default model.
MAR12790: oxidation of gliclazide to methyl-hydroxy-gliclazide in hepatocytes | H+ + NADPH + O2 + Gliclazide → H2O + NADP+ + Methyl-hydroxy-gliclazide | endoplasmic reticulum | 1.14.13.-, 1.14.14.1 | CYP2C18 or CYP2C9 or CYP2C19 | 18204476, 1794262, 17517049, 8825191, 3984386 Closed in the default model.
MAR13017: MHGLZitr | Methyl-hydroxy-gliclazide [endoplasmic reticulum] → Methyl-hydroxy-gliclazide [cytosol] | several | - | - | - Closed in the default model.
MAR12789: excretion of Methyl-hydroxy-gliclazide into bile | ATP [cytosol] + H2O [cytosol] + Methyl-hydroxy-gliclazide [cytosol] → ADP [cytosol] + H+ [cytosol] + Pi [cytosol] + Methyl-hydroxy-gliclazide [extracellular] | several | - | - | 1794262 Closed in the default model.
MAR12791: excretion of Methyl-hydroxy-gliclazide into hepatic vein | Methyl-hydroxy-gliclazide [cytosol] → Methyl-hydroxy-gliclazide [extracellular] | several | - | - | 8825191 Closed in the default model.
MAR12774: reconversion of open acid form to lactone form of lovastatin | ATP + lovastatin-hydroxyacid form → AMP + PPi + lovastatin lactone form | cytosol | - | - | 11560866, 7905377, 11950779 Closed in the default model.
MAR12775: conversion of pro-durg lovastatin to active hydroxyacid form in hepatocytes | H2O + lovastatin lactone form → H+ + lovastatin-hydroxyacid form | cytosol | 3.1.1.2 | PON3 | 9929499, 15772423, 1929403
MAR12776: efflux of lovastatin acid by P-gp from the enterocytes into lumen | ATP [cytosol] + H2O [cytosol] + lovastatin-hydroxyacid form [cytosol] → ADP [cytosol] + H+ [cytosol] + Pi [cytosol] + lovastatin-hydroxyacid form [extracellular] | several | 3.6.3.44 | ABCB1 | 20103563
MAR12967: LVSTACIDitr | lovastatin-hydroxyacid form [cytosol] ⇌ lovastatin-hydroxyacid form [endoplasmic reticulum] | several | - | - | -
MAR12777: hydroxylation of lovastatin-hydroxyacid form to 6-beta-hydroxy-lovastatin-acid form | H+ + NADPH + O2 + lovastatin-hydroxyacid form → H2O + NADP+ + 6'-beta-hydroxy-lovastatin-acid form | endoplasmic reticulum | 1.14.13.-, 1.14.14.1 | CYP3A5 or CYP2C8 or CYP3A4 | 15998357
MAR12778: hydroxylation of lovastatin-hydroxyacid form to 6-beta-hydroxy-lovastatin-acid form | H+ + NADPH + O2 + lovastatin-hydroxyacid form → 2 H2O + NADP+ + 6'-exomethylene-lovastatin-acid form | endoplasmic reticulum | 1.14.13.-, 1.14.14.1 | CYP3A5 or CYP2C8 or CYP3A4 | 15998357
MAR12782: efflux of lovastatin lactone by P-gp from the enterocytes into lumen | ATP [cytosol] + H2O [cytosol] + lovastatin lactone form [cytosol] → ADP [cytosol] + H+ [cytosol] + Pi [cytosol] + lovastatin lactone form [extracellular] | several | 3.6.3.44 | ABCB1 | 20103563
MAR12783: uptake of lovastatin by enterocytes | lovastatin lactone form [extracellular] ⇌ lovastatin lactone form [cytosol] | several | - | - | 16714062
MAR12965: LVSTitr | lovastatin lactone form [cytosol] ⇌ lovastatin lactone form [endoplasmic reticulum] | several | - | - | -
MAR12779: oxidation of lovastatin to 3-hydroxy-lovastatin in hepatocytes | H+ + NADPH + O2 + lovastatin lactone form → H2O + NADP+ + 3''-hydroxy-lovastatin lactone form | endoplasmic reticulum | 1.14.13.-, 1.14.14.1 | CYP3A5 or CYP2C8 or CYP3A4 | 1929403, 15998357, 11029845
MAR12893: 3HLVSTitr | 3''-hydroxy-lovastatin lactone form [endoplasmic reticulum] ⇌ 3''-hydroxy-lovastatin lactone form [cytosol] | several | - | - | -
MAR12780: oxidation of lovastatin to 6-beta-hydroxy-lovastatin in hepatocytes | H+ + NADPH + O2 + lovastatin lactone form → H2O + NADP+ + 6'-beta-hydroxy-lovastatin lactone form | endoplasmic reticulum | 1.14.13.-, 1.14.14.1 | CYP3A5 or CYP2C8 or CYP3A4 | 1929403, 15998357, 11029845
MAR12781: oxidation of lovastatin to 6-exomethylene-lovastatin in hepatocytes | H+ + NADPH + O2 + lovastatin lactone form → 2 H2O + NADP+ + 6'-exomethylene-lovastatin lactone form | endoplasmic reticulum | 1.14.13.-, 1.14.14.1 | CYP3A5 or CYP2C8 or CYP3A4 | 1929403, 15998357, 11029845
MAR12784: efflux of midazolam-glucuronide into hepatic vein | Midazolam-glucuronide [cytosol] → Midazolam-glucuronide [extracellular] | several | - | - | 18256203, 7199324 Closed in the default model.
MAR12785: uptake of midazolam by enterocytes | Midazolam [extracellular] ⇌ Midazolam [cytosol] | several | - | - | 17498391
MAR12786: efflux of midazolam by P-gp from the enterocytes into lumen | ATP [cytosol] + H2O [cytosol] + Midazolam [cytosol] → ADP [cytosol] + H+ [cytosol] + Pi [cytosol] + Midazolam [extracellular] | several | 3.6.3.44 | ABCB1 | 12751631
MAR12968: MDZitr | Midazolam [cytosol] ⇌ Midazolam [endoplasmic reticulum] | several | - | - | -
MAR12995: MDZGLChr | UDP-glucuronate + Midazolam → UDP + Midazolam-glucuronide | endoplasmic reticulum | - | - | - Closed in the default model.
MAR12969: MDZGLCitr | Midazolam-glucuronide [endoplasmic reticulum] → Midazolam-glucuronide [cytosol] | several | - | - | - Closed in the default model.
MAR12811: efflux of pitavastatin by BCRP from the enterocytes into lumen | ATP [cytosol] + H2O [cytosol] + pitavastatin [cytosol] → ADP [cytosol] + H+ [cytosol] + Pi [cytosol] + pitavastatin [extracellular] | several | - | ABCG2 | - Closed in the default model.
MAR12820: uptake of pitavastatin by enterocytes | HCO3- [cytosol] + pitavastatin [extracellular] → HCO3- [extracellular] + pitavastatin [cytosol] | several | - | SLCO1A2 or SLCO2B1 | - Closed in the default model.
MAR12819: efflux of pitavastatin from enterocytes into portal blood | pitavastatin [cytosol] → pitavastatin [extracellular] | several | - | - | 17721009, 17657716, 17086094 Closed in the default model.
MAR13021: PTVSTitr | pitavastatin [cytosol] → pitavastatin [endoplasmic reticulum] | several | - | - | - Closed in the default model.
MAR12812: glucuronidation of pitavastatin in hepatocytes | 2 UDP-glucuronate + pitavastatin → 2 UDP + pitavastatin-glucuronide | endoplasmic reticulum | 2.4.1.17 | UGT1A6 or UGT2B7 or UGT1A1 or UGT1A3 or UGT1A4 | 12519692, 15801541, 11950779
MAR12813: spontaneous conversion of glucuronide to lactone form of pitavastatin in hepatocytes | pitavastatin-glucuronide → 2 glucuronate + pitavastatin-lactone | endoplasmic reticulum | - | - | 12519692, 15801541, 11950779
MAR12818: hydrolysis of latone to free acid form of pitavastatin in hepatocytes | 2 H2O + pitavastatin-lactone → 2 H+ + pitavastatin | endoplasmic reticulum | 3.1.1.2 | PON3 | 12519692, 15801541, 11950779
MAR12815: oxidation of pitavastatin to pitavastatin-M13 in hepatocytes | H+ + NADPH + 2 O2 + pitavastatin → H2O2 + NADP+ + pitavastatin-M13 | endoplasmic reticulum | 1.14.13.-, 1.14.14.1 | CYP2C9 or CYP2C8 | 12519692, 10077432 Closed in the default model.
MAR12975: PTVSTM13itr | pitavastatin-M13 [endoplasmic reticulum] → pitavastatin-M13 [cytosol] | several | - | - | - Closed in the default model.
MAR12976: PTVSTM13te | pitavastatin-M13 [cytosol] → pitavastatin-M13 [extracellular] | several | - | - | - Closed in the default model.
MAR12817: oxidation of pitavastatin to pitavastatin-M3 in hepatocytes | O2 + pitavastatin → 2 H2O + pitavastatin-M3 | endoplasmic reticulum | 1.14.13.- | CYP3A4 | 12519692, 10077432 Closed in the default model.
MAR12974: PTVSTLACitr | pitavastatin-lactone [endoplasmic reticulum] → pitavastatin-lactone [cytosol] | several | - | - | - Closed in the default model.
MAR12814: exit of pravastatin-lactone into hepatic vein | pitavastatin-lactone [cytosol] → pitavastatin-lactone [extracellular] | several | - | - | 12519692, 22356292 Closed in the default model.
MAR12821: pravastatin efflux into lumen for excretion into feces | ATP [cytosol] + H2O [cytosol] + pravastatin [cytosol] → ADP [cytosol] + H+ [cytosol] + Pi [cytosol] + pravastatin [extracellular] | several | - | ABCC2 or ABCG2 | 17177112 Closed in the default model.
MAR12825: uptake of pravastatin by enterocytes via proton coupled mechanism | H+ [extracellular] + pravastatin [extracellular] → H+ [cytosol] + pravastatin [cytosol] | several | - | - | 11192473, 1680649, 11192473 Closed in the default model.
MAR12827: pravastatin exit into portal blood | pravastatin [cytosol] → pravastatin [extracellular] | several | - | - | 11192473 Closed in the default model.
MAR12826: uptake of pravastatin by enterocytes | HCO3- [cytosol] + pravastatin [extracellular] → HCO3- [extracellular] + pravastatin [cytosol] | several | - | SLCO2B1 | 12724351 Closed in the default model.
MAR12979: PVSitr | pravastatin [cytosol] → pravastatin [endoplasmic reticulum] | several | - | - | - Closed in the default model.
MAR12822: glucuronidation of pravastatin in hepatocytes | UDP-glucuronate + pravastatin → H+ + UDP + pravastatin glucuronide | endoplasmic reticulum | - | - | 1680649, 11950779 Closed in the default model.
MAR12980: PVSGLUCitr | pravastatin glucuronide [endoplasmic reticulum] → pravastatin glucuronide [cytosol] | several | - | - | - Closed in the default model.
MAR12823: efflux of pravastatin glucuronide into bile | ATP [cytosol] + H2O [cytosol] + pravastatin glucuronide [cytosol] → ADP [cytosol] + H+ [cytosol] + Pi [cytosol] + pravastatin glucuronide [extracellular] | several | - | ABCC2 or ABCB11 or ABCG2 | 16714062, 17177112 Closed in the default model.
MAR12824: exit of pravastatin glucuronide into hepatic vein | pravastatin glucuronide [cytosol] → pravastatin glucuronide [extracellular] | several | - | - | 1680649, 11192473, 9804052, 16714062, 18563955 Closed in the default model.
MAR12869: formation of triol metabolite of pravastatin in hepatocytes | 2 H+ + 2 NADPH + 2 O2 + pravastatin → H2O2 + 2 NADP+ + triol metabolite of pravastatin | endoplasmic reticulum | 1.14.13.- | CYP3A4 | 9929499, 1680649, 9804052, 11192474 Closed in the default model.
MAR13019: TRIPVSitr | triol metabolite of pravastatin [endoplasmic reticulum] → triol metabolite of pravastatin [cytosol] | several | - | - | - Closed in the default model.
MAR12870: efflux of triol metabolite of pravastatin into bile | ATP [cytosol] + H2O [cytosol] + triol metabolite of pravastatin [cytosol] → ADP [cytosol] + H+ [cytosol] + Pi [cytosol] + triol metabolite of pravastatin [extracellular] | several | - | ABCC2 or ABCB11 or ABCG2 | 16714062, 17177112 Closed in the default model.
MAR12871: exit of triol metabolite of pravastatin into hepatic vein | triol metabolite of pravastatin [cytosol] → triol metabolite of pravastatin [extracellular] | several | - | - | 1680649, 11192473, 9804052, 16714062, 18563955 Closed in the default model.
MAR12838: efflux of simvastatin dihydroxy acid form into bile | ATP [cytosol] + H2O [cytosol] + simvastatin dihydroxy acid form [cytosol] → ADP [cytosol] + H+ [cytosol] + Pi [cytosol] + simvastatin dihydroxy acid form [extracellular] | several | - | ABCB1 | -
MAR12840: efflux of simvastatin dihydroxy acid form into hepatic vein | simvastatin dihydroxy acid form [cytosol] ⇌ simvastatin dihydroxy acid form [extracellular] | several | - | - | 1971563
MAR12839: beta-glucuronidation of simvastatin-acyl-glucuronide to simvastatin dihydroxy acid form | H2O + simvastatin-acyl-glucuronide → glucuronate + H+ + simvastatin dihydroxy acid form | endoplasmic reticulum | 3.2.1.31 | GUSB | 11950779
MAR12843: glucuronidation of the open acid form of simvastatin | UDP-glucuronate + simvastatin dihydroxy acid form → UDP + simvastatin-acyl-glucuronide | endoplasmic reticulum | 2.4.1.17 | UGT1A1 or UGT1A3 | 11950779
MAR12842: spontaneous conversion of glucuronide to lactone form of simvastatin | simvastatin-acyl-glucuronide → glucuronate + simvastatin lactone form | endoplasmic reticulum | - | - | 11950779 Closed in the default model.
MAR12841: efflux of simvastatin by P-gp from the enterocytes into lumen | ATP [cytosol] + H2O [cytosol] + simvastatin lactone form [cytosol] → ADP [cytosol] + H+ [cytosol] + Pi [cytosol] + simvastatin lactone form [extracellular] | several | 3.6.3.44 | ABCB1 | 15616150
MAR12846: uptake of simvastatin by enterocytes | simvastatin lactone form [extracellular] ⇌ simvastatin lactone form [cytosol] | several | - | - | 16714062
MAR12844: conversion of simvastatin pro-drug to active form | H2O + simvastatin lactone form → H+ + simvastatin dihydroxy acid form | cytosol | 3.1.1.2 | PON3 | 1976071, 9321523, 1971563, 11950779 Closed in the default model.
MAR12845: conversion of open acid form to lactone form of simvastatin | ATP + simvastatin dihydroxy acid form → AMP + PPi + simvastatin lactone form | cytosol | - | - | 11950779 Closed in the default model.
MAR13012: SMVitr | simvastatin lactone form [cytosol] → simvastatin lactone form [endoplasmic reticulum] | several | - | - | - Closed in the default model.
MAR13020: SMVACIDitr | simvastatin dihydroxy acid form [cytosol] → simvastatin dihydroxy acid form [endoplasmic reticulum] | several | - | - | - Closed in the default model.
MAR12847: uptake of simvastatin by hepatocytes | HCO3- [cytosol] + simvastatin lactone form [extracellular] → HCO3- [extracellular] + simvastatin lactone form [cytosol] | several | - | SLCO1B1 | 21245207, 19785645, 21942630 Closed in the default model.
MAR12851: uptake of tacrolimus by enterocytes | Tacrolimus [extracellular] ⇌ Tacrolimus [cytosol] | several | - | - | 12676880
MAR12852: efflux of tacrolimus into intestinal lumen by P-gp | ATP [cytosol] + H2O [cytosol] + Tacrolimus [cytosol] → ADP [cytosol] + H+ [cytosol] + Pi [cytosol] + Tacrolimus [extracellular] | several | - | ABCB1 | -
MAR12982: TACRitr | Tacrolimus [cytosol] ⇌ Tacrolimus [endoplasmic reticulum] | several | - | - | -